Cysteine and methionine metabolism in Sporomusa ovata
Subsystem of 2378.0 (lanl/friendlyNets), a genome-scale metabolic model of Sporomusa ovata. It holds 21 reactions and 33 genes.
The model file names no subsystems; reactions are grouped by the subsystem or pathway that their identifiers have in BiGG, VMH, KEGG or MetaCyc, so a group may be only a fragment of its pathway.

1. acetyl-CoA:L-serine O-acetyltransferase, EC 2.3.1.30
   Acetyl-CoA + L-Serine => CoA + O-Acetyl-L-serine  (cytosol)
   Genes: WP_021168663.1 or WP_021171137.1 or WP_021170798.1

2. O3-acetyl-L-serine:hydrogen-sulfide 2-amino-2-carboxyethyltransferase, EC 2.5.1.47, 2.5.1.65
   H2S + O-Acetyl-L-serine => Acetate + L-Cysteine  (cytosol)
   Genes: WP_021166651.1

3. O-Acetyl-L-homoserine succinate-lyase (adding cysteine), EC 2.5.1.48
   L-Cysteine + O-Acetyl-L-homoserine <=> Acetate + H+ + Cystathionine  (cytosol)
   Genes: WP_021167765.1

4. RXN-721
   L-Cysteine + O-Acetyl-L-homoserine <=> (2R)-2-azaniumyl-4-{[(2R)-2-azaniumyl-2-carboxylatoethyl]sulfanyl}butanoate + Acetate + H+  (cytosol)
   Genes: WP_021167765.1

5. O-Succinyl-L-homoserine succinate-lyase (adding cysteine), EC 2.5.1.48, 4.2.99.9
   L-Cysteine + O-Succinyl-L-homoserine <=> Succinate + H+ + (2R)-2-azaniumyl-4-{[(2R)-2-azaniumyl-2-carboxylatoethyl]sulfanyl}butanoate  (cytosol)
   Genes: WP_021167765.1 or WP_021166583.1

6. L-Cysteine:2-oxoglutarate aminotransferase, EC 2.6.1.1, 2.6.1.3
   2-Oxoglutarate + L-Cysteine <=> Mercaptopyruvate + L-Glutamate  (cytosol)
   Genes: WP_021168429.1 or WP_021170924.1 or WP_021169802.1 or WP_021166501.1 or WP_021167971.1 or WP_021169501.1 or WP_021167954.1 or WP_021169431.1 or WP_021170504.1 or WP_021170199.1

7. S-Adenosyl-L-homocysteine homocysteinylribohydrolase, EC 3.2.2.9
   H2O + S-Adenosyl-homocysteine <=> S-Ribosylhomocysteine + Adenine  (cytosol)
   Genes: WP_258955148.1

8. Methylthioadenosine methylthioribohydrolase, EC 3.2.2.16, 3.2.2.9
   5-Methylthioadenosine + H2O <=> Adenine + 5-Methylthio-D-ribose  (cytosol)
   Genes: WP_258955148.1 and WP_258955148.1

9. S-methyl-5'-thioadenosine:phosphate S-methyl-5-thio-alpha-D-ribosyl-transferase, EC 2.4.2.28
   Phosphate + 5-Methylthioadenosine <=> Adenine + methylthioribose-1-phosphate  (cytosol)
   Genes: WP_021170508.1

10. 5-Methylthio-5-deoxy-D-ribose-1-phosphate ketol-isomerase, EC 5.3.1.23
   methylthioribose-1-phosphate <=> methylthioribulose-1-phosphate  (cytosol)
   Genes: WP_021170507.1

11. O-acetyl-L-homoserine:hydrogen sulfide S-(3-amino-3-carboxypropyl)transferase, EC 2.5.1.49, 4.2.99.10
   H2S + O-Acetyl-L-homoserine => Acetate + Homocysteine  (cytosol)
   Genes: WP_021166583.1

12. 5-Methyltetrahydrofolate:L-homocysteine S-methyltransferase, EC 2.1.1.13
   Homocysteine + 5-Methyltetrahydrofolate <=> L-Methionine + Tetrahydrofolate  (cytosol)
   Genes: WP_021168300.1 or WP_021168462.1 or WP_028972033.1 or WP_021168464.1 or WP_021171362.1 or WP_248683541.1

13. ATP:L-methionine S-adenosyltransferase, EC 2.5.1.6
   H2O + ATP + L-Methionine => Phosphate + PPi + S-Adenosyl-L-methionine + H+  (cytosol)
   Genes: WP_021170570.1

14. S-adenosyl-L-methionine carboxy-lyase [(5-deoxy-5-adenosyl)(3-aminopropyl)methylsulfonium-forming], EC 4.1.1.50
   S-Adenosyl-L-methionine + H+ => CO2 + S-Adenosylmethioninamine  (cytosol)
   Genes: WP_021168647.1 or WP_021168578.1

15. S-Adenosylmethioninamine:putrescine 3-aminopropyltransferase, EC 2.5.1.16
   S-Adenosylmethioninamine + Putrescine => Spermidine + H+ + 5-Methylthioadenosine  (cytosol)
   Genes: WP_021166903.1

16. L-methionine:oxidized-thioredoxin S-oxidoreductase, EC 1.8.4.13, 1.8.4.14
   H2O + L-Methionine + trdox <=> L-Methionine S-oxide + trdrd  (cytosol)
   Genes: WP_021171024.1 or WP_021170910.1

17. O-acetyl-L-homoserine acetate-lyase (L-homocysteine forming)
   O-Acetyl-L-homoserine + H2S2O3 + trdrd => Acetate + H+ + Sulfite + Homocysteine + trdox  (cytosol)
   Genes: WP_021166583.1

18. S-Adenosyl-L-homocysteine hydrolase, EC 3.3.1.1
   H2O + S-Adenosyl-homocysteine <=> Homocysteine + Adenosine  (cytosol)
   Genes: WP_021170506.1

19. Succinyl-CoA:L-homoserine O-succinyltransferase, EC 2.3.1.46
   Succinyl-CoA + L-Homoserine => CoA + O-Succinyl-L-homoserine  (cytosol)
   Genes: WP_021168973.1

20. O4-succinyl-L-homoserine:hydrogen sulfide S-(3-amino-3-carboxypropyl)transferase, EC 2.5.1.-, 2.5.1.48
   O-Succinyl-L-homoserine + H2S => Homocysteine + Succinate  (cytosol)
   Genes: WP_021167765.1 or WP_021166583.1

21. O-Succinyl-L-homoserine succinate-lyase (deaminating; 2-oxobutanoate-forming), EC 2.5.1.48, 4.3.1.-
   H2O + O-Succinyl-L-homoserine => NH3 + Succinate + H+ + 2-Oxobutyrate  (cytosol)
   Genes: WP_021167765.1

Genes: WP_021168663.1, WP_021171137.1, WP_021170798.1, WP_258955148.1, WP_021166651.1, WP_021170507.1, WP_021170508.1, WP_021167765.1, WP_021166583.1, WP_021170570.1, WP_021168429.1, WP_021170924.1, WP_021169802.1, WP_021166501.1, WP_021167971.1, WP_021169501.1, WP_021167954.1, WP_021169431.1, WP_021170504.1, WP_021170199.1, WP_021171024.1, WP_021170910.1, WP_021168300.1, WP_021168462.1, WP_028972033.1, WP_021168464.1, WP_021171362.1, WP_248683541.1, WP_021166903.1, WP_021170506.1, WP_021168973.1, WP_021168647.1, WP_021168578.1